Path2Models BMID000000142152: Nicotinate and nicotinamide metabolism
Organism: Helicobacter pylori (strain F30)
12 reactions and 7 genes.
The model assigns no subsystems; reactions are grouped by the KEGG pathway of their KEGG reaction, so a group may be only a fragment of its pathway. Arrows are two-way because the pipeline did not curate directions.

1. glycerone phosphate:iminosuccinate alkyltransferase (cyclizing), EC 2.5.1.72
   Iminoaspartate + glycerone phosphate ⇌ 2 H2O + quinolinate(2-) + phosphate  (intracellular)
   Genes: HPF30_0044

2. Nicotinate-nucleotide:pyrophosphate phosphoribosyltransferase (carboxylating), EC 2.4.2.19
   2 H(+) + 5-phosphoribosyl diphosphate + quinolinate(2-) ⇌ diphosphate(3-) + CO(2) + nicotinate beta-D-ribonucleotide  (intracellular)
   Genes: HPF30_0046

3. Nicotinate D-ribonucleotide phosphohydrolase, EC 3.1.3.5
   nicotinate beta-D-ribonucleotide + H2O ⇌ beta-D-ribosylnicotinate + phosphate  (intracellular)
   Genes: HPF30_0411

4. Nicotinate D-ribonucleoside:orthophosphate ribosyltransferase, EC 2.4.2.1
   H(+) + nicotinate + alpha-D-ribose 1-phosphate(2-) ⇌ beta-D-ribosylnicotinate + phosphate  (intracellular)
   Genes: HPF30_0213

5. ATP:nicotinamide-nucleotide adenylyltransferase, EC 2.7.7.1, 2.7.7.18
   H(+) + nicotinate beta-D-ribonucleotide + ATP ⇌ diphosphate(3-) + deamido-NAD(2-)  (intracellular)
   Genes: HPF30_0063

6. deamido-NAD+:ammonia ligase (AMP-forming), EC 6.3.1.5, 6.3.5.1
   H(+) + diphosphate(3-) + AMP + NAD(+) ⇌ NH4(+) + ATP + deamido-NAD(2-)  (intracellular)
   Genes: HPF30_0966

7. Deamido-NAD+:L-glutamine amido-ligase (AMP-forming), EC 6.3.1.5, 6.3.5.1
   H2O + ATP + deamido-NAD(2-) + L-glutamine zwitterion ⇌ H(+) + diphosphate(3-) + AMP + NAD(+) + L-glutamate  (intracellular)
   Genes: HPF30_0966

8. ATP:nicotinamide-nucleotide adenylyltransferase, EC 2.7.7.1, 2.7.7.18
   H(+) + ATP + beta-nicotinamide D-ribonucleotide ⇌ diphosphate(3-) + NAD(+)  (intracellular)
   Genes: HPF30_0063

9. ATP:NAD+ 2'-phosphotransferase, EC 2.7.1.23
   H(+) + NADP(+) + ADP ⇌ ATP + NAD(+)  (intracellular)
   Genes: HPF30_1415

10. NADPH:NAD+ oxidoreductase, EC 1.6.1.1, 1.6.1.2
   NADPH + NAD(+) ⇌ NADH(2-) + NADP(+)  (intracellular)
   Genes: HPF30_1415

11. Nicotinamide ribonucleotide phosphohydrolase, EC 3.1.3.5
   H2O + beta-nicotinamide D-ribonucleotide ⇌ beta-nicotinamide D-riboside + phosphate  (intracellular)
   Genes: HPF30_0411

12. N-Ribosylnicotinamide:orthophosphate ribosyltransferase, EC 2.4.2.1
   H(+) + nicotinamide + alpha-D-ribose 1-phosphate(2-) ⇌ beta-nicotinamide D-riboside + phosphate  (intracellular)
   Genes: HPF30_0213

Genes: HPF30_0044, HPF30_0046, HPF30_0411, HPF30_0213, HPF30_0063, HPF30_0966, HPF30_1415